One subsystem of Stanieria-Cyanosphaera (paromita98/RECONSTRUCTION-OF-GENOME-SCALE-METABOLIC-MODEL), a genome-scale metabolic model of Stanieria cyanosphaera: 8 reactions and 8 genes.

1. ATP:L-aspartate 4-phosphotransferase, EC 2.7.2.4
   ATP + L-Aspartate ⇌ ADP + 4-Phospho-L-aspartate  (cytosol)
   Genes: NC_019748_1_2704686_2705951

2. L-Aspartate-4-semialdehyde:NADP+ oxidoreductase (phosphorylating), EC 1.2.1.11
   Phosphate + NADP + L-Aspartate4-semialdehyde ⇌ H+ + NADPH + 4-Phospho-L-aspartate  (cytosol)
   Genes: NC_019748_1_2846987_2847973

3. L-Aspartate-4-semialdehyde hydro-lyase (adding pyruvate and cyclizing), EC 4.3.3.7, 4.2.1.52
   Pyruvate + L-Aspartate4-semialdehyde → H2O + H+ + (2S,4S)-4-Hydroxy-2,3,4,5-tetrahydrodipicolinate  (cytosol)
   Genes: NC_019748_1_2848137_2848997

4. 2,3,4,5-Tetrahydrodipicolinate:NAD+ oxidoreductase, EC 1.17.1.8, 1.3.1.26
   H+ + NADH + (2S,4S)-4-Hydroxy-2,3,4,5-tetrahydrodipicolinate → H2O + NAD + tetrahydrodipicolinate  (cytosol)
   Genes: NC_019748_1_1701844_1702650

5. 2,3,4,5-Tetrahydrodipicolinate:NADP+ oxidoreductase, EC 1.17.1.8, 1.3.1.26
   H+ + NADPH + (2S,4S)-4-Hydroxy-2,3,4,5-tetrahydrodipicolinate → H2O + NADP + tetrahydrodipicolinate  (cytosol)
   Genes: NC_019748_1_1701844_1702650

6. N6-Acetyl-LL-2,6-diaminoheptanedioate amidohydrolase, EC 3.5.1.47, 3.1.1.62
   H2O + N-acetyl-LL-2,6-diaminopimelate → Acetate + LL-2,6-Diaminopimelate  (cytosol)
   Genes: NC_019748_1_197757_196678 or NC_019748_1_675911_674805

7. LL-2,6-Diaminoheptanedioate 2-epimerase, EC 5.1.1.7
   LL-2,6-Diaminopimelate ⇌ meso-2,6-Diaminopimelate  (cytosol)
   Genes: NC_019748_1_3630261_3629428

8. meso-2,6-diaminoheptanedioate carboxy-lyase (L-lysine-forming), EC 4.1.1.20
   H+ + meso-2,6-Diaminopimelate → CO2 + L-Lysine  (cytosol)
   Genes: NC_019748_1_440478_441773

Subsystem: L-lysine biosynthesis II